Oxidative phosphorylation - Corynebacterium pseudotuberculosis 267
KEGG pathway cor00190
Organism: Corynebacterium pseudotuberculosis 267 (Prokaryotes > Bacteria > Actinomycetota > Corynebacterium)
Derived from the reference map by orthology, which does not show that the pathway is active here.
Class: Metabolism > Energy metabolism

Reactions:
  Succinate + Quinone => Fumarate + Hydroquinone. Quinone + Succinate <=> Hydroquinone + Fumarate (R02164, EC 1.3.5.1). Catalysed by succinate dehydrogenase flavoprotein subunit: sdhA (Cp267_0257); succinate dehydrogenase iron-sulfur subunit: sdhB (Cp267_0258); succinate dehydrogenase cytochrome b subunit: sdhC (Cp267_0256).

Other genes on the map:
  ndh (Cp267_1057): NADH dehydrogenase [K03885; EC 1.6.5.9]
  qcrA (Cp267_1481): Ubiquinol-cytochrome c reductase iron-sulfur subunit [K03890; EC 7.1.1.8]
  qcrB (Cp267_1480): Ubiquinol-cytochrome [K03891; EC 7.1.1.8]

Modules complete in this genome:
  Cytochrome bc1 complex respiratory unit (M00151)
  Cytochrome c oxidase, prokaryotes (M00155)
  F-type ATPase, prokaryotes and chloroplasts (M00157)
